One subsystem of Path2Models BMID000000140949, a genome-scale metabolic model of Anaerolinea thermophila (strain DSM 14523 / JCM 11388 / NBRC 100420 / UNI-1): 29 reactions and 38 genes.
The model assigns no subsystems; reactions are grouped by the KEGG pathway of their KEGG reaction, so a group may be only a fragment of its pathway. Arrows are two-way because the pipeline did not curate directions.

1. L-serine hydro-lyase [adding 1-C-(indol-3-yl)glycerol 3-phosphate; L-tryptophan and glyceraldehyde-3-phosphate-forming], EC 4.2.1.20
   H2O + D-glyceraldehyde 3-phosphate + L-tryptophan zwitterion ⇌ L-serine + (1S,2R)-1-C-(indol-3-yl)glycerol 3-phosphate(2-)  (intracellular)
   Genes: ANT_00850 or ANT_05890 or ANT_05900 or MetaCyc_GH0F_85_MONOMER or MetaCyc_GH0F_600_MONOMER or MetaCyc_GH0F_601_MONOMER

2. (1S,2R)-1-C-(indol-3-yl)glycerol 3-phosphate D-glyceraldehyde-3-phosphate-lyase, EC 4.1.2.8, 4.2.1.20
   indole + D-glyceraldehyde 3-phosphate ⇌ (1S,2R)-1-C-(indol-3-yl)glycerol 3-phosphate(2-)  (intracellular)
   Genes: ANT_05890 or MetaCyc_GH0F_85_MONOMER or MetaCyc_GH0F_600_MONOMER or MetaCyc_GH0F_601_MONOMER

3. 1-(2-Carboxyphenylamino)-1-deoxy-D-ribulose-5-phosphate carboxy-lyase(cyclizing), EC 4.1.1.48
   H(+) + 1-(2-carboxylatophenylamino)-1-deoxy-D-ribulose 5-phosphate(3-) ⇌ CO(2) + H2O + (1S,2R)-1-C-(indol-3-yl)glycerol 3-phosphate(2-)  (intracellular)
   Genes: ANT_05920 or MetaCyc_GH0F_603_MONOMER

4. prephenate hydro-lyase (decarboxylating; phenylpyruvate-forming), EC 1.3.1.12, 4.2.1.51, 4.2.1.91
   H(+) + prephenate ⇌ CO(2) + H2O + keto-phenylpyruvate  (intracellular)
   Genes: ANT_03360 or MetaCyc_GH0F_344_MONOMER

5. L-arogenate hydro-lyase (decarboxylating; L-phenylalanine-forming), EC 4.2.1.51, 4.2.1.91
   H(+) + L-arogenate(1-) ⇌ CO(2) + H2O + L-phenylalanine  (intracellular)
   Genes: ANT_03360

6. Prephenate:NAD+ oxidoreductase(decarboxylating), EC 1.3.1.12, 1.3.1.43, 1.3.1.52
   prephenate + NAD(+) ⇌ NADH(2-) + CO(2) + 3-(4-hydroxyphenyl)pyruvate  (intracellular)
   Genes: ANT_01880 or MetaCyc_GH0F_66_MONOMER or MetaCyc_GH0F_195_MONOMER

7. L-tyrosine:2-oxoglutarate aminotransferase, EC 2.6.1.1, 2.6.1.5, 2.6.1.57, 2.6.1.9
   2-oxoglutarate + L-tyrosine zwitterion ⇌ 3-(4-hydroxyphenyl)pyruvate + L-glutamate  (intracellular)
   Genes: ANT_23740 or MetaCyc_GH0F_1514_MONOMER

8. Prephenate:NADP+ oxidoreductase(decarboxylating), EC 1.3.1.13, 1.3.1.43
   CO(2) + 3-(4-hydroxyphenyl)pyruvate + NADPH ⇌ NADP(+) + prephenate  (intracellular)
   Genes: ANT_01880

9. Shikimate:NADP+ 3-oxidoreductase, EC 1.1.1.25, 1.1.1.282
   H(+) + NADPH + 3-Dehydroshikimate ⇌ NADP(+) + shikimate  (intracellular)
   Genes: ANT_01900 or MetaCyc_GH0F_197_MONOMER

10. ATP:shikimate 3-phosphotransferase, EC 2.7.1.71
   H(+) + 3-phosphoshikimate + ADP ⇌ ATP + shikimate  (intracellular)
   Genes: ANT_01920 or MetaCyc_GH0F_199_MONOMER

11. Shikimate:pyrroloquinoline-quinone 3-oxidoreductase, EC 1.1.5.8, 1.1.99.25
   3-Dehydroshikimate + pyrroloquinoline quinol(3-) ⇌ pyrroloquinoline quinone + shikimate  (intracellular)
   Genes: ANT_01900

12. shikimate:NAD+ 3-oxidoreductase, EC 1.1.1.-, 1.1.1.25, 1.1.1.282
   H(+) + NADH(2-) + 3-Dehydroshikimate ⇌ shikimate + NAD(+)  (intracellular)
   Genes: ANT_01900

13. L-phenylalanine:NAD+ oxidoreductase (deaminating), EC 1.4.1.20, 1.4.1.9
   H2O + NAD(+) + L-phenylalanine ⇌ H(+) + NADH(2-) + NH4(+) + keto-phenylpyruvate  (intracellular)
   Genes: ANT_23740

14. chorismate pyruvate-lyase (amino-accepting; anthranilate-forming), EC 4.1.3.27
   H(+) + anthranilate + H2O + pyruvate ⇌ NH4(+) + chorismate(2-)  (intracellular)
   Genes: ANT_05940 or ANT_05950

15. 5-O-(1-Carboxyvinyl)-3-phosphoshikimate phosphate-lyase (chorismate-forming), EC 4.2.3.5
   chorismate(2-) + phosphate ⇌ 5-O-(1-carboxylatovinyl)-3-phosphonatoshikimate  (intracellular)
   Genes: ANT_01910 or MetaCyc_GH0F_198_MONOMER

16. Phosphoenolpyruvate:3-phosphoshikimate 5-O-(1-carboxyvinyl)-transferase, EC 2.5.1.19
   3-phosphoshikimate + phosphoenolpyruvate ⇌ 5-O-(1-carboxylatovinyl)-3-phosphonatoshikimate + phosphate  (intracellular)
   Genes: ANT_01890 or MetaCyc_GH0F_196_MONOMER

17. Chorismate pyruvate-lyase (amino-accepting), EC 4.1.3.27
   H(+) + anthranilate + pyruvate + L-glutamate ⇌ chorismate(2-) + L-glutamine zwitterion  (intracellular)
   Genes: ANT_05940 or ANT_05950 or MetaCyc_GH0F_605_MONOMER or MetaCyc_GH0F_606_MONOMER

18. Chorismate pyruvatemutase, EC 5.4.99.5
   chorismate(2-) ⇌ prephenate  (intracellular)
   Genes: ANT_01860 or MetaCyc_GH0F_193_MONOMER

19. L-Phenylalanine:oxygen oxidoreductase (deaminating), EC 1.4.3.2
   H2O + dioxygen + L-phenylalanine ⇌ NH4(+) + keto-phenylpyruvate + hydrogen peroxide  (intracellular)
   Genes: ANT_23740

20. L-Tyrosine:oxygen oxidoreductase (deaminating), EC 1.4.3.2
   H(+) + H2O + dioxygen + L-tyrosine zwitterion ⇌ H(+) + NH4(+) + 3-(4-hydroxyphenyl)pyruvate + hydrogen peroxide  (intracellular)
   Genes: ANT_23740

21. L-tyrosine:pyruvate aminotransferase, EC 2.6.1.58
   pyruvate + L-tyrosine zwitterion ⇌ 3-(4-hydroxyphenyl)pyruvate + L-alanine zwitterion  (intracellular)
   Genes: ANT_23740

22. L-phenylalanine:pyruvate aminotransferase, EC 2.6.1.58
   pyruvate + L-phenylalanine ⇌ keto-phenylpyruvate + L-alanine zwitterion  (intracellular)
   Genes: ANT_23740

23. L-Phenylalanine:2-oxoglutarate aminotransferase, EC 2.6.1.1, 2.6.1.24, 2.6.1.42, 2.6.1.5, 2.6.1.57, 2.6.1.58, 2.6.1.60, 2.6.1.7, 2.6.1.9
   2-oxoglutarate + L-phenylalanine ⇌ keto-phenylpyruvate + L-glutamate  (intracellular)
   Genes: ANT_23740 or MetaCyc_GH0F_320_MONOMER

24. L-serine hydro-lyase (adding indole; L-tryptophan-forming), EC 4.2.1.122, 4.2.1.20
   H2O + L-tryptophan zwitterion ⇌ indole + L-serine  (intracellular)
   Genes: ANT_00850 or ANT_05900 or ANT_05890 or MetaCyc_GH0F_85_MONOMER or MetaCyc_GH0F_600_MONOMER or MetaCyc_GH0F_601_MONOMER

25. Phosphoenolpyruvate:D-erythrose-4-phosphate C-(1-carboxyvinyl)transferase (phosphate hydrolysing, 2-carboxy-2-oxoethyl-forming), EC 2.5.1.54, 4.1.2.15
   H2O + D-erythrose 4-phosphate(2-) + phosphoenolpyruvate ⇌ 7-phospho-2-dehydro-3-deoxy-D-arabino-heptonate + phosphate  (intracellular)
   Genes: ANT_01870 or MetaCyc_GH0F_194_MONOMER

26. 2-Dehydro-3-deoxy-D-arabino-heptonate 7-phosphate phosphate-lyase (cyclyzing), EC 4.2.3.4, 4.6.1.3
   (-)-3-dehydroquinate + phosphate ⇌ 7-phospho-2-dehydro-3-deoxy-D-arabino-heptonate  (intracellular)
   Genes: ANT_01920 or MetaCyc_GH0F_199_MONOMER

27. N-(5-Phospho-D-ribosyl)anthranilate:pyrophosphate phosphoribosyl-transferase, EC 2.4.2.18
   anthranilate + 5-phosphoribosyl diphosphate ⇌ diphosphate(3-) + N-(5-phosphonato-beta-D-ribosyl)anthranilate  (intracellular)
   Genes: ANT_05930 or MetaCyc_GH0F_604_MONOMER

28. N-(5-Phospho-beta-D-ribosyl)anthranilate ketol-isomerase, EC 5.3.1.24
   N-(5-phosphonato-beta-D-ribosyl)anthranilate ⇌ 1-(2-carboxylatophenylamino)-1-deoxy-D-ribulose 5-phosphate(3-)  (intracellular)
   Genes: ANT_05910 or MetaCyc_GH0F_602_MONOMER

29. 3-Dehydroquinate hydro-lyase, EC 4.2.1.10
   H2O + 3-Dehydroshikimate ⇌ (-)-3-dehydroquinate  (intracellular)
   Genes: ANT_29460 or MetaCyc_GH0F_3001_MONOMER

Subsystem: Phenylalanine, tyrosine and tryptophan biosynthesis